Vancomycin resistance - Bacillus anthracis A16R
KEGG pathway banr01502
Organism: Bacillus anthracis A16R (Prokaryotes > Bacteria > Bacilli > Bacillus)
Genes are placed on KEGG's reference pathway by orthology. The organism may not use every step.
Class: Human Diseases > Drug resistance: antimicrobial

Interactions and regulation (reference wiring, genes placed by orthology)
* Key: -> activation, -| inhibition, => induced expression, =| repressed expression, --- binding, -+- dissociation, ..> indirect effect, -/- lost interaction, ... state change.
* A16R_53530 [vanRB] => A16R_48080 [vanY] group (A16R_48080 [vanY], A16R_25890 [vanY], A16R_51630 [vanY], A16R_21320 [vanY])

Genes
* A16R_53530: DNA-binding response regulator [K18344]
* A16R_02620: D-alanine--D-alanine ligase [K01921; EC 6.3.2.4]
* A16R_26810: D-alanine--D-alanine ligase [K01921; EC 6.3.2.4]
* A16R_02700: alanine racemase [K01775; EC 5.1.1.1]
* A16R_21410: alanine racemase [K01775; EC 5.1.1.1]
* A16R_02640: UDP-N-acetylmuramoyl-tripeptide--D-alanyl-D-alanine ligase [K01929; EC 6.3.2.10]
* A16R_22440: UDP-N-acetylmuramoylalanyl-D-glutamyl-2,6-diaminopimelate--D-alanyl-D-alanine ligase [K01929; EC 6.3.2.10]
* A16R_41110: phospho-N-acetylmuramoyl-pentapeptide-transferase [K01000; EC 2.7.8.13]
* A16R_45280: undecaprenyldiphospho-muramoylpentapeptide beta-N-acetylglucosaminyltransferase [K02563; EC 2.4.1.227]
* A16R_48080: D-alanyl-D-alanine carboxypeptidase [K07260; EC 3.4.17.14]
* A16R_25890: D-alanyl-D-alanine carboxypeptidase [K07260; EC 3.4.17.14]
* A16R_51630: D-Ala-D-Ala carboxypeptidase VanY [K07260; EC 3.4.17.14]
* A16R_21320: D-alanyl-D-alanine carboxypeptidase [K07260; EC 3.4.17.14]
